One subsystem of KBase model GCF_000354175.2, a genome-scale metabolic model of Vibrio alginolyticus NBRC 15630 = ATCC 17749: 21 reactions and 17 genes.
The model file names no subsystems; reactions are grouped by the subsystem or pathway that their identifiers have in BiGG, VMH, KEGG or MetaCyc, so a group may be only a fragment of its pathway.

reaction | equation | compartment | EC | gene rule | PMID
biotin-carboxyl-carrier-protein:carbon-dioxide ligase (ADP-forming) | ATP + H2CO3 + Holo-[carboxylase] <-> ADP + Phosphate + H+ + Carboxybiotin-carboxyl-carrier protein | cytosol | 6.3.4.14 | N646_RS09735 and N646_RS09740 and N646_RS09970 | -
[Acyl-carrier-protein] acetyltransferase | CoA + H+ + hexadecanoyl-acp <-> Palmitoyl-CoA + ACP | cytosol | - | N646_RS05400 | -
Malonyl-CoA:[acyl-carrier-protein] S-malonyltransferase | H+ + Malonyl-CoA + ACP <-> CoA + Malonyl-acyl-carrierprotein- | cytosol | 2.3.1.39, 2.3.1.85, 2.3.1.86 | N646_RS05400 | -
butyryl-[acyl-carrier protein]:malonyl-[acyl-carrier-protein] C-acyltransferase (decarboxylating) | Butyryl-ACP + Malonyl-acyl-carrierprotein- -> CO2 + 3-Oxohexanoyl-[acp] + ACP | cytosol | 2.3.1.179, 2.3.1.180, 2.3.1.41 | (N646_RS21445 and N646_RS05385 and N646_RS05405) or N646_RS06220 | -
(3R)-3-Hydroxyhexanoyl-[acyl-carrier-protein]:NADP+ oxidoreductase | NADP + D-3-Hydroxyhexanoyl-[acp] <-> NADPH + 3-Oxohexanoyl-[acp] | cytosol | 1.1.1.100, 2.3.1.85, 2.3.1.86 | N646_RS18940 and N646_RS16720 and N646_RS19930 and N646_RS05395 | -
acetyl-CoA:[acyl-carrier-protein] S-acetyltransferase | Acetyl-CoA + ACP <-> CoA + Acetyl-ACP | cytosol | 2.3.1.179, 2.3.1.180, 2.3.1.38 | N646_RS21445 and N646_RS05385 and N646_RS05405 | -
Acyl-[acyl-carrier-protein]:malonyl-[acyl-carrier-protein] C-acyltransferase (decarboxylating) | Malonyl-acyl-carrierprotein- + Acetyl-ACP -> CO2 + Acetoacetyl-ACP + ACP | cytosol | 2.3.1.179, 2.3.1.180, 2.3.1.41 | (N646_RS21445 and N646_RS05385 and N646_RS05405) or N646_RS06220 | -
(3R)-3-Hydroxybutanoyl-[acyl-carrier protein]:NADP+ oxidoreductase | NADP + (R)-3-Hydroxybutanoyl-[acyl-carrier protein] <-> NADPH + Acetoacetyl-ACP | cytosol | 1.1.1.100, 2.3.1.85, 2.3.1.86 | N646_RS18940 and N646_RS16720 and N646_RS19930 and N646_RS05395 | -
fatty-acyl-ACP synthase (n-C14:0ACP), mitochondrial | H2O + 2 NADP + CO2 + Myristoyl-ACP + ACP -> 2 NADPH + 2 H+ + Dodecanoyl-ACP + Malonyl-acyl-carrierprotein- | cytosol | - | - | -
dodecanoyl-[acyl-carrier-protein]:malonyl-[acyl-carrier-protein] C-acyltransferase (decarboxylating) | Dodecanoyl-ACP + Malonyl-acyl-carrierprotein- -> CO2 + 3-oxotetradecanoyl-acp + ACP | cytosol | 2.3.1.179, 2.3.1.180, 2.3.1.41 | (N646_RS21445 and N646_RS05385 and N646_RS05405) or N646_RS06220 | -
(3R)-3-Hydroxytetradecanoyl-[acyl-carrier-protein]:NADP+ oxidoreductase | NADP + HMA <-> NADPH + 3-oxotetradecanoyl-acp | cytosol | 1.1.1.100, 2.3.1.85, 2.3.1.86 | N646_RS18940 and N646_RS16720 and N646_RS19930 and N646_RS05395 | -
hexanoyl-[acyl-carrier protein]:malonyl-[acyl-carrier-protein] C-acyltransferase (decarboxylating) | H+ + Hexanoyl-ACP + Malonyl-acyl-carrierprotein- -> CO2 + 3-oxooctanoyl-acp + ACP | cytosol | 2.3.1.179, 2.3.1.180, 2.3.1.41 | (N646_RS21445 and N646_RS05385 and N646_RS05405) or N646_RS06220 | -
(3R)-3-Hydroxyoctanoyl-[acyl-carrier-protein]:NADP+ oxidoreductase | NADP + (R)-3-Hydroxyoctanoyl-[acyl-carrier protein] <-> NADPH + H+ + 3-oxooctanoyl-acp | cytosol | 1.1.1.100, 2.3.1.85, 2.3.1.86 | N646_RS18940 and N646_RS16720 and N646_RS19930 and N646_RS05395 | -
Decanoyl-[acyl-carrier protein]:malonyl-[acyl-carrier-protein] C-acyltransferase (decarboxylating) | Decanoyl-ACP + Malonyl-acyl-carrierprotein- -> CO2 + 3-oxododecanoyl-acp + ACP | cytosol | 2.3.1.179, 2.3.1.180, 2.3.1.41 | (N646_RS21445 and N646_RS05385 and N646_RS05405) or N646_RS06220 | -
(3R)-3-Hydroxydodecanoyl-[acyl-carrier-protein]:NADP+ oxidoreductase | NADP + D-3-Hydroxydodecanoyl-[acp] <-> NADPH + 3-oxododecanoyl-acp | cytosol | 1.1.1.100, 2.3.1.85, 2.3.1.86 | N646_RS05395 and N646_RS16720 and N646_RS19930 and N646_RS18940 | -
Tetradecanoyl-[acyl-carrier protein]:malonyl-[acyl-carrier-protein] C-acyltransferase (decarboxylating) | Myristoyl-ACP + Malonyl-acyl-carrierprotein- -> CO2 + 3-oxohexadecanoyl-acp + ACP | cytosol | 2.3.1.179, 2.3.1.180, 2.3.1.41 | (N646_RS21445 and N646_RS05385 and N646_RS05405) or N646_RS06220 | -
(3R)-3-Hydroxypalmitoyl-[acyl-carrier-protein]:NADP+ oxidoreductase | NADP + R-3-hydroxypalmitoyl-acyl-carrierprotein- <-> NADPH + 3-oxohexadecanoyl-acp | cytosol | 1.1.1.100, 2.3.1.85, 2.3.1.86 | N646_RS18940 and N646_RS16720 and N646_RS19930 and N646_RS05395 | -
Octanoyl-[acyl-carrier protein]:malonyl-[acyl-carrier-protein] C-acyltransferase (decarboxylating) | Octanoyl-ACP + Malonyl-acyl-carrierprotein- -> CO2 + 3-oxodecanoyl-acp + ACP | cytosol | 2.3.1.179, 2.3.1.180, 2.3.1.41 | (N646_RS21445 and N646_RS05385 and N646_RS05405) or N646_RS06220 | -
(3R)-3-Hydroxydecanoyl-[acyl-carrier-protein]:NADP+ oxidoreductase | NADP + (R)-3-Hydroxydecanoyl-[acyl-carrier protein] <-> NADPH + H+ + 3-oxodecanoyl-acp | cytosol | 1.1.1.100, 2.3.1.85, 2.3.1.86 | N646_RS18940 and N646_RS16720 and N646_RS19930 and N646_RS05395 | -
fatty-acid--CoA ligase (hexadecenoate), peroxisomal | ATP + CoA + hexadecenoate -> PPi + AMP + Hexadecenoyl-CoA | cytosol | - | N646_RS07305 and N646_RS19895 and N646_RS04980 and N646_RS15035 and N646_RS12620 | -
Palmitate:CoA ligase (AMP-forming) | ATP + CoA + Palmitate -> PPi + AMP + H+ + Palmitoyl-CoA | cytosol | 6.2.1.3 | N646_RS07305 and N646_RS19895 and N646_RS04980 and N646_RS15035 and N646_RS12620 | -

Genes: N646_RS21445, N646_RS05385, N646_RS05405, N646_RS06220, N646_RS09735, N646_RS09740, N646_RS09970, N646_RS05400, N646_RS18940, N646_RS16720, N646_RS19930, N646_RS05395, N646_RS07305, N646_RS19895, N646_RS04980, N646_RS15035, N646_RS12620

Subsystem: Fatty acid biosynthesis